One subsystem of Path2Models BMID000000141132, a genome-scale metabolic model of Acidithiobacillus ferrivorans SS3: 4 reactions and 10 genes.
The model assigns no subsystems; reactions are grouped by the KEGG pathway of their KEGG reaction, so a group may be only a fragment of its pathway. Arrows are two-way because the pipeline did not curate directions.

- H(+) + dTDP-4-dehydro-6-deoxy-L-mannose(2-) + NADPH <-> NADP(+) + dTDP-6-deoxy-beta-L-mannose in the intracellular. dTDP-6-deoxy-L-talose:NADP+ 4-oxidoreductase (EC 1.1.1.133, 1.1.1.134), encoded by Acife_3251 or MetaCyc_GH39_3307_MONOMER.
- dTDP-4-dehydro-6-deoxy-L-mannose(2-) <-> dTDP-4-dehydro-6-deoxy-alpha-D-glucose in the intracellular. dTDP-4-dehydro-6-deoxy-D-glucose 3,5-epimerase (EC 5.1.3.13), encoded by Acife_1174 or Acife_3252 or MetaCyc_GH39_1185_MONOMER or MetaCyc_GH39_3308_MONOMER.
- H2O + dTDP-4-dehydro-6-deoxy-alpha-D-glucose <-> dTDP-alpha-D-glucose in the intracellular. dTDPglucose 4,6-hydro-lyase (EC 4.2.1.46), encoded by Acife_3250 or MetaCyc_GH39_3306_MONOMER.
- H(+) + diphosphate(3-) + dTDP-alpha-D-glucose <-> H(+) + dTTP(3-) + alpha-D-glucose 1-phosphate(2-) in the intracellular. dTTP:alpha-D-glucose-1-phosphate thymidylyltransferase (EC 2.7.7.24, 2.7.7.33), encoded by Acife_3253 or MetaCyc_GH39_3309_MONOMER.

Subsystem: Polyketide sugar unit biosynthesis